Murein Recycling in an organism or community that the file does not name
Subsystem of lane122s000538_bin.1.p (franciscozorrilla/soil_auxo), a genome-scale metabolic model of an organism or community that the file does not name. It holds 27 reactions and 13 genes.
The model file names no subsystems; reactions are grouped by the subsystem or pathway that their identifiers have in BiGG, VMH, KEGG or MetaCyc, so a group may be only a fragment of its pathway.

- H2O + Three disacharide linked murein units (tetrapeptide crosslinked tetrapeptide (A2pm->D-ala) & tetrapeptide corsslinked tetrapeptide (A2pm->D-ala)) (middle of chain) => Three disacharide linked murein units (tetrapeptide crosslinked tetrapeptide (A2pm->D-ala), one uncrosslinked tetrapaptide) (middle of chain) in the periplasm. Murein D,D-endopeptidase (murein4px4px4p) (periplasm), no gene assigned.
- Three disacharide linked murein units (tetrapeptide crosslinked tetrapeptide (A2pm->D-ala), one uncrosslinked tetrapaptide) (middle of chain) => N-Acetyl-D-glucosamine(anhydrous)N-Acetylmuramyl-tetrapeptide + Two disacharide linked murein units, tetrapeptide corsslinked tetrapeptide (A2pm->D-ala) (middle of chain) in the periplasm. Murein lytic transglycosylase (murein4px4p4p) (periplasm), encoded by NODE_8_length_285182_cov_130_826969_258.
- N-Acetyl-D-glucosamine(anhydrous)N-Acetylmuramyl-tetrapeptide + H2O => L-alanine-D-glutamate-meso-2,6-diaminoheptanedioate-D-alanine + N-Acetyl-D-glucosamine(anhydrous)N-Acetylmuramic acid in the periplasm. N-Acetyl-D-glucosamine(anhydrous)N-Acetylmuramyl-tetrapeptide amidase (periplasm), encoded by NODE_2_length_545538_cov_121_087421_478.
- L-alanine-D-glutamate-meso-2,6-diaminoheptanedioate-D-alanine [periplasm] + ATP [cytosol] + H2O [cytosol] => L-alanine-D-glutamate-meso-2,6-diaminoheptanedioate-D-alanine [cytosol] + ADP [cytosol] + H+ [cytosol] + Phosphate [cytosol]. Tetrapeptide (LalaDgluMdapDala) transport via ABC system (periplasm), encoded by NODE_7_length_321939_cov_138_939334_142 or (NODE_18_length_73806_cov_142_537577_46 and NODE_7_length_321939_cov_138_939334_142) or (NODE_18_length_73806_cov_142_537577_46 and NODE_18_length_73806_cov_142_537577_47 and NODE_7_length_321939_cov_138_939334_142).
- L-alanine-D-glutamate-meso-2,6-diaminoheptanedioate-D-alanine + H2O => L-alanine-D-glutamate-meso-2,6-diaminoheptanedioate + D-Alanine in the cytosol. Tetrapeptide L,D-carboxypeptidase, encoded by NODE_24_length_41082_cov_135_903353_8.
- L-alanine-D-glutamate-meso-2,6-diaminoheptanedioate + H2O => Meso-2,6-Diaminoheptanedioate + L-alanine-D-glutamate in the cytosol. L-alanyl-gamma-D-glutamyl-meso-diaminopimelate hydrolase, no gene assigned.
- L-alanine-D-glutamate <=> L-alanine-L-glutamate in the cytosol. L-alanyl-gamma-glutamate epimerase (EC 5.1.1.20), encoded by NODE_4_length_420263_cov_110_435583_373.
- L-alanine-L-glutamate + H2O => L-Alanine + L-Glutamate in the cytosol. L-alanyl-gamma-L-glutamate peptidase (EC 3.4.13.18), encoded by NODE_2_length_545538_cov_121_087421_265.
- N-Acetyl-D-glucosamine(anhydrous)N-Acetylmuramyl-tetrapeptide [periplasm] + H+ [periplasm] => N-Acetyl-D-glucosamine(anhydrous)N-Acetylmuramyl-tetrapeptide [cytosol] + H+ [cytosol]. GlcNAc-anhMurNAc tetrapeptide transport in via proton symport (periplasm), no gene assigned.
- N-Acetyl-D-glucosamine(anhydrous)N-Acetylmuramyl-tetrapeptide + H2O => L-alanine-D-glutamate-meso-2,6-diaminoheptanedioate-D-alanine + N-Acetyl-D-glucosamine(anhydrous)N-Acetylmuramic acid in the cytosol. N-Acetyl-D-glucosamine(anhydrous)N-Acetylmuramyl-tetrapeptide amidase, encoded by NODE_2_length_545538_cov_121_087421_478.
- N-Acetyl-D-glucosamine(anhydrous)N-Acetylmuramic acid + H2O => N-Acetyl-D-glucosamine + 1,6-anhydrous-N-Acetylmuramate in the cytosol. N-Acetyl-D-glucosamine(anhydrous)N-Acetylmuramyl beta -1,4-N-acetylglucosaminidase, encoded by NODE_7_length_321939_cov_138_939334_174.
- N-Acetyl-D-glucosamine + ATP => N-Acetyl-D-glucosamine 6-phosphate + ADP + H+ in the cytosol. N-acetylglucosamine kinase (EC 2.7.1.59), no gene assigned.
- 1,6-anhydrous-N-Acetylmuramate + ATP + H2O => N-acetylmuramate 6-phosphate + ADP + H+ in the cytosol. 1,6-anhydrous-N-Acetylmuramate kinase, encoded by NODE_2_length_545538_cov_121_087421_294.
- N-Acetyl-D-glucosamine(anhydrous)N-Acetylmuramyl-tetrapeptide + H2O => D-Alanine + N-Acetyl-D-glucosamine(anhydrous)N-Acetylmuramyl-tripeptide in the cytosol. N-Acetyl-D-glucosamine(anhydrous)N-Acetylmuramyl-tetrapeptide L,D-carboxypeptidase, encoded by NODE_24_length_41082_cov_135_903353_8.
- N-Acetyl-D-glucosamine(anhydrous)N-Acetylmuramyl-tripeptide + H2O => L-alanine-D-glutamate-meso-2,6-diaminoheptanedioate + N-Acetyl-D-glucosamine(anhydrous)N-Acetylmuramic acid in the cytosol. N-Acetyl-D-glucosamine(anhydrous)N-Acetylmuramyl-tripeptide amidase, encoded by NODE_2_length_545538_cov_121_087421_478.
- N-Acetyl-D-glucosamine(anhydrous)N-Acetylmuramyl-tripeptide + H2O => N-Acetyl-D-glucosamine + 1,6-anhydrous-N-Acetylmuramyl-tripeptide in the cytosol. N-Acetyl-D-glucosamine(anhydrous)N-Acetylmuramyl-tripeptide beta -1,4-N-acetylglucosaminidase, encoded by NODE_7_length_321939_cov_138_939334_174.
- 1,6-anhydrous-N-Acetylmuramyl-tripeptide + H2O => L-alanine-D-glutamate-meso-2,6-diaminoheptanedioate + 1,6-anhydrous-N-Acetylmuramate in the cytosol. Anhydrous-N-Acetylmuramyl-tripeptide amidase, encoded by NODE_2_length_545538_cov_121_087421_478.
- N-Acetyl-D-glucosamine(anhydrous)N-Acetylmuramyl-tetrapeptide + H2O => N-Acetyl-D-glucosamine + 1,6-anhydrous-N-Acetylmuramyl-tetrapeptide in the cytosol. N-Acetyl-D-glucosamine(anhydrous)N-Acetylmuramyl-tetrapeptide beta -1,4-N-acetylglucosaminidase, encoded by NODE_7_length_321939_cov_138_939334_174.
- 1,6-anhydrous-N-Acetylmuramyl-tetrapeptide + H2O => L-alanine-D-glutamate-meso-2,6-diaminoheptanedioate-D-alanine + 1,6-anhydrous-N-Acetylmuramate in the cytosol. Anhydrous-N-Acetylmuramyl-tetrapeptide amidase, encoded by NODE_2_length_545538_cov_121_087421_478.
- 1,6-anhydrous-N-Acetylmuramyl-tetrapeptide + H2O => D-Alanine + 1,6-anhydrous-N-Acetylmuramyl-tripeptide in the cytosol. Anhydrous-N-Acetylmuramyl-tetrapeptide L,D-carboxypeptidase, encoded by NODE_24_length_41082_cov_135_903353_8.
- H2O + Two disacharide linked murein units, tetrapeptide corsslinked tetrapeptide (A2pm->D-ala) (middle of chain) => Two linked disacharide tetrapeptide murein units (uncrosslinked, middle of chain) in the periplasm. Murein D,D-endopeptidase (murein4px4p) (periplasm), no gene assigned.
- Two linked disacharide tetrapeptide murein units (uncrosslinked, middle of chain) => 2 N-Acetyl-D-glucosamine(anhydrous)N-Acetylmuramyl-tetrapeptide in the periplasm. Murein lytic transglycosylase (murein4p4p) (periplasm), encoded by NODE_8_length_285182_cov_130_826969_258.
- H2O + Two disacharide linked murein units, pentapeptide corsslinked tripeptide (A2pm->A2pm) (middle of chain) => Two linked disacharide pentapeptide and tripeptide murein units (uncrosslinked, middle of chain) in the periplasm. Murein L,D-endopeptidase (murein5px3p) (periplasm), encoded by NODE_3_length_501519_cov_136_749281_368 or NODE_6_length_367413_cov_147_027620_14 or NODE_8_length_285182_cov_130_826969_105.
- Two linked disacharide tetrapeptide and tripeptide murein units (uncrosslinked, middle of chain) => N-Acetyl-D-glucosamine(anhydrous)N-Acetylmuramyl-tripeptide + N-Acetyl-D-glucosamine(anhydrous)N-Acetylmuramyl-tetrapeptide in the periplasm. Murein lytic transglycosylase (murein4p3p) (periplasm), encoded by NODE_8_length_285182_cov_130_826969_258.
- N-Acetyl-D-glucosamine(anhydrous)N-Acetylmuramyl-tripeptide + H2O => L-alanine-D-glutamate-meso-2,6-diaminoheptanedioate + N-Acetyl-D-glucosamine(anhydrous)N-Acetylmuramic acid in the periplasm. N-Acetyl-D-glucosamine(anhydrous)N-Acetylmuramyl-tripeptide amidase (periplasm), encoded by NODE_2_length_545538_cov_121_087421_478.
- L-alanine-D-glutamate-meso-2,6-diaminoheptanedioate [periplasm] + ATP [cytosol] + H2O [cytosol] => L-alanine-D-glutamate-meso-2,6-diaminoheptanedioate [cytosol] + ADP [cytosol] + H+ [cytosol] + Phosphate [cytosol]. Tripeptide (LalaDgluMdap) transport via ABC system (periplasm), encoded by NODE_7_length_321939_cov_138_939334_142 or (NODE_18_length_73806_cov_142_537577_46 and NODE_7_length_321939_cov_138_939334_142) or (NODE_18_length_73806_cov_142_537577_46 and NODE_18_length_73806_cov_142_537577_47 and NODE_7_length_321939_cov_138_939334_142).
- Two linked disacharide tripeptide murein units (uncrosslinked, middle of chain) => 2 N-Acetyl-D-glucosamine(anhydrous)N-Acetylmuramyl-tripeptide in the periplasm. Murein lytic transglycosylase (murein3p3p) (periplasm), encoded by NODE_8_length_285182_cov_130_826969_258.

Genes: NODE_7_length_321939_cov_138_939334_142, NODE_18_length_73806_cov_142_537577_46, NODE_18_length_73806_cov_142_537577_47, NODE_24_length_41082_cov_135_903353_8, NODE_2_length_545538_cov_121_087421_478, NODE_7_length_321939_cov_138_939334_174, NODE_4_length_420263_cov_110_435583_373, NODE_2_length_545538_cov_121_087421_294, NODE_2_length_545538_cov_121_087421_265, NODE_3_length_501519_cov_136_749281_368, NODE_6_length_367413_cov_147_027620_14, NODE_8_length_285182_cov_130_826969_105, NODE_8_length_285182_cov_130_826969_258